One subsystem of Path2Models BMID000000140857, a genome-scale metabolic model of Lactococcus lactis subsp. lactis (strain IL1403): 15 reactions and 14 genes.
The model assigns no subsystems; reactions are grouped by the KEGG pathway of their KEGG reaction, so a group may be only a fragment of its pathway. Arrows are two-way because the pipeline did not curate directions.

1. sn-Glycero-3-phosphoethanolamine glycerophosphohydrolase, EC 3.1.4.2, 3.1.4.46
   H2O + sn-glycero-3-phosphoethanolamine zwitterion ⇌ H(+) + ethanolamine + sn-glycerol 3-phosphate(2-)  (intracellular)
   Genes: L1007 or L58914

2. acyl-CoA:sn-glycerol-3-phosphate 1-O-acyltransferase, EC 2.3.1.15
   CoA + 1-acyl-sn-glycerol 3-phosphate ⇌ acyl-CoA + sn-glycerol 3-phosphate(2-)  (intracellular)
   Genes: L5517 or L71174

3. acyl-CoA:1-acyl-sn-glycerol-3-phosphate 2-O-acyltransferase, EC 2.3.1.51
   a 1,2-diacylglycerol-3-phosphate + CoA ⇌ 1-acyl-sn-glycerol 3-phosphate + acyl-CoA  (intracellular)
   Genes: L114325

4. sn-Glycerol-3-phosphate:NAD+ 2-oxidoreductase, EC 1.1.1.261, 1.1.1.8, 1.1.1.94
   H(+) + NADH(2-) + glycerone phosphate ⇌ sn-glycerol 3-phosphate(2-) + NAD(+)  (intracellular)
   Genes: L0016

5. sn-Glycerol-3-phosphate:NADP+ 2-oxidoreductase, EC 1.1.1.261, 1.1.1.94
   H(+) + NADPH + glycerone phosphate ⇌ NADP(+) + sn-glycerol 3-phosphate(2-)  (intracellular)
   Genes: L0016

6. sn-Glycerol-3-phosphate:(acceptor) 2-oxidoreductase, EC 1.1.5.3, 1.1.99.5
   H(+) + sn-glycerol 3-phosphate(2-) + FAD ⇌ H(+) + FADH2 + glycerone phosphate  (intracellular)
   Genes: L0013

7. CTP:sn-glycerol-3-phosphate cytidylyltransferase, EC 2.7.7.39
   H(+) + diphosphate(3-) + CDP-glycerol(2-) ⇌ H(+) + CTP(3-) + sn-glycerol 3-phosphate(2-)  (intracellular)
   Genes: L150584 or L19816

8. CTP:phosphatidate cytidyltransferase, EC 2.7.7.41
   H(+) + diphosphate(3-) + a CDP-diacylglycerol ⇌ H(+) + a 1,2-diacylglycerol-3-phosphate + CTP(3-)  (intracellular)
   Genes: L182799

9. ATP:1,2-diacylglycerol 3-phosphotransferase, EC 2.7.1.107
   H(+) + a 1,2-diacylglycerol-3-phosphate + ADP ⇌ ATP + 1,2-diacyl-sn-glycerol  (intracellular)
   Genes: L95012

10. 1,2-diacyl-sn-glycerol 3-phosphate phosphohydrolase, EC 3.1.3.4, 3.1.3.81
   1,2-diacyl-sn-glycerol + phosphate ⇌ a 1,2-diacylglycerol-3-phosphate + H2O  (intracellular)
   Genes: L95012

11. CTP:1,2-diacyl-sn-glycerol 3-phosphotransferase, EC 2.7.1.174
   H(+) + a 1,2-diacylglycerol-3-phosphate + CDP ⇌ 1,2-diacyl-sn-glycerol + CTP(3-)  (intracellular)
   Genes: L95012

12. sn-Glycero-3-phosphocholine glycerophosphohydrolase, EC 3.1.4.2, 3.1.4.46
   H2O + L-alpha-glycerophosphocholine ⇌ H(+) + sn-glycerol 3-phosphate(2-) + choline  (intracellular)
   Genes: L1007 or L58914

13. CDP-diacylglycerol:sn-glycerol-3-phosphate 3-phosphatidyltransferase, EC 2.7.8.5
   H(+) + CMP + 3-(3-sn-phosphatidyl)-sn-glycerol 1-phosphate ⇌ a CDP-diacylglycerol + sn-glycerol 3-phosphate(2-)  (intracellular)
   Genes: L29672

14. CDP-diacylglycerol:phosphatidylglycerol 3-phosphatidyltransferase, EC 2.7.8.-, 2.7.8.5
   H(+) + CMP + a cardiolipin ⇌ a CDP-diacylglycerol + sn-glycerol 3-phosphate(2-)  (intracellular)
   Genes: L186875 or L187016

15. R07390, EC 2.7.8.-
   alditol + a cardiolipin ⇌ 2 sn-glycerol 3-phosphate(2-)  (intracellular)
   Genes: L186875 or L187016

Genes: L114325, L5517, L71174, L95012, L1007, L58914, L0016, L0013, L182799, L150584, L19816, L29672, L186875, L187016

Subsystem: Glycerophospholipid metabolism